A KEGG organism pathway
Organism: Brucella anthropi ATCC 49188 (Prokaryotes > Bacteria > Alphaproteobacteria > Brucella)
Projected from a reference pathway through KEGG orthologs, so not all of it need apply to this organism.

Reaction sequence 1:
Step 1: Nitrate <=> Nitrite. Nitrite + Acceptor + H2O <=> Nitrate + Reduced acceptor (R00798, EC 1.7.99.-). Catalysed by nitrate reductase / nitrite oxidoreductase, alpha subunit: Oant_2891; nitrate reductase / nitrite oxidoreductase, beta subunit: Oant_2892; nitrate reductase gamma subunit: Oant_2894.
Step 2: Nitrite => Nitric oxide. Nitric oxide + H2O + Ferricytochrome c <=> Nitrite + Ferrocytochrome c + H+ (R00783, EC 1.7.2.1). Catalysed by nitrite reductase (NO-forming): Oant_1108, Oant_4379. Alternatively: Nitric oxide + H2O + Oxidized azurin <=> Nitrite + Reduced azurin + H+ (R00785, EC 1.7.2.1). Catalysed by nitrite reductase (NO-forming): Oant_1108, Oant_4379.
Step 3: Nitric oxide => Nitrous oxide. 2 Nitric oxide + 2 Ferrocytochrome c + 2 H+ <=> Nitrous oxide + 2 Ferricytochrome c + H2O (R00294, EC 1.7.2.5). Catalysed by nitric oxide reductase subunit C: Oant_4386; nitric oxide reductase subunit B: Oant_4387.
Step 4: Nitrous oxide => Nitrogen. Nitrogen + 2 Ferricytochrome c + H2O <=> Nitrous oxide + 2 Ferrocytochrome c + 2 H+ (R02804, EC 1.7.2.4). Catalysed by nitrous-oxide reductase: Oant_4346.

Further reactions:
Nitrate => Nitrite. Nitrate + Hydroquinone <=> Nitrite + Quinone + H2O (R09497, EC 1.7.5.1). Catalysed by nitrate reductase / nitrite oxidoreductase, alpha subunit: Oant_2891; nitrate reductase / nitrite oxidoreductase, beta subunit: Oant_2892; nitrate reductase gamma subunit: Oant_2894.
Carbamoyl phosphate => Carbamate. ATP + Carbamate <=> ADP + Carbamoyl phosphate (R01395, EC 2.7.2.2). Catalysed by carbamate kinase: Oant_4648.
Ammonia => L-Glutamine. ATP + L-Glutamate + Ammonia <=> ADP + Orthophosphate + L-Glutamine (R00253, EC 6.3.1.2). Catalysed by glutamine synthetase: Oant_2087, Oant_3881, Oant_3936, Oant_4157, Oant_4491.
L-Glutamate <=> Ammonia. L-Glutamate + NAD+ + H2O <=> 2-Oxoglutarate + Ammonia + NADH + H+ (R00243, EC 1.4.1.2, 1.4.1.3). Catalysed by glutamate dehydrogenase (NAD(P)+): Oant_4595; glutamate dehydrogenase: Oant_1084.
L-Glutamate <=> Ammonia. L-Glutamate + NADP+ + H2O <=> 2-Oxoglutarate + Ammonia + NADPH + H+ (R00248, EC 1.4.1.13, 1.4.1.3, 1.4.1.4). Catalysed by glutamate dehydrogenase (NAD(P)+): Oant_4595; glutamate dehydrogenase (NADP+): Oant_0300; glutamate synthase (NADPH) large chain: Oant_4277; glutamate synthase (NADPH) small chain: Oant_4276.
L-Glutamine => L-Glutamate. 2 L-Glutamate + NADP+ <=> L-Glutamine + 2-Oxoglutarate + NADPH + H+ (R00114, EC 1.4.1.13). Catalysed by glutamate synthase (NADPH) large chain: Oant_4277; glutamate synthase (NADPH) small chain: Oant_4276.
CO2 => HCO3-. HCO3- + H+ <=> CO2 + H2O (R10092, EC 4.2.1.1). Catalysed by carbonic anhydrase: Oant_1074, Oant_2858.
2-Nitropropane => Nitrite. Ethylnitronate + Oxygen + Reduced FMN <=> Acetaldehyde + Nitrite + FMN + H2O (R00025, EC 1.13.12.16). Catalysed by nitronate monooxygenase: Oant_4046.

Other genes on the map:
Oant_2890: nitrite transporter [K02575]

This pathway is Nitrogen metabolism - Brucella anthropi ATCC 49188.
KEGG pathway oan00910
Class: Metabolism > Energy metabolism

Modules complete in this genome:
Denitrification, nitrate => nitrogen (M00529)
